Gut microbiome atlas model msp_1276: Pantothenate and CoA biosynthesis
Organism: Succinatimonas hippei (metagenomic species pangenome msp_1276)
11 reactions.
The model file names no subsystems; reactions are grouped by the subsystem or pathway that their identifiers have in BiGG, VMH, KEGG or MetaCyc, so a group may be only a fragment of its pathway.

- 2 Pyruvate + H+ => CO2 + ALCTT in the cytosol. 2-Acetolactate pyruvate-lyase (carboxylating) (EC 2.2.1.6, 4.1.3.18), no gene assigned.
- NADPH + H+ + ALCTT => NADP + 2,3-Dihydroxy-isovalerate in the cytosol. 2,3-Dihydroxy-3-methylbutanoate:NADP+ oxidoreductase (isomerizing) (EC 1.1.1.86), no gene assigned.
- 2,3-Dihydroxy-isovalerate => H2O + 3-Methyl-2-oxobutanoate in the cytosol. 2,3-Dihydroxy-3-methylbutanoate hydro-lyase (EC 4.2.1.9), no gene assigned.
- ATP + Pantetheine => ADP + Phosphopantetheine in the cytosol. ATP:pantothenate 4'-phosphotransferase (EC 2.7.1.33, 2.7.1.34), no gene assigned.
- ATP + Phosphopantetheine <=> PPi + Dephospho-CoA in the cytosol. ATP:pantetheine-4'-phosphate adenylyltransferase (EC 2.7.7.3), no gene assigned.
- ATP + Dephospho-CoA => ADP + CoA in the cytosol. ATP:dephospho-CoA 3'-phosphotransferase (EC 2.7.1.24), no gene assigned.
- ATP + N-Pantothenoylcysteine <=> ADP + (R)-4'-Phosphopantothenoyl-L-cysteine in the cytosol. ATP:pantothenate 4'-phosphotransferase (EC 2.7.1.33), no gene assigned.
- H+ + (R)-4'-Phosphopantothenoyl-L-cysteine => CO2 + Phosphopantetheine in the cytosol. N-[(R)-4'-Phosphopantothenoyl]-L-cysteine carboxy-lyase (EC 4.1.1.36), no gene assigned.
- CoA + apo-ACP => Adenosine 3-5-bisphosphate + ACP in the cytosol. CoA:apo-[acyl-carrier-protein] pantetheinephosphotransferase (EC 2.7.8.7), no gene assigned.
- ATP + PAN => ADP + 4-phosphopantothenate in the cytosol. ATP:pantothenate 4'-phosphotransferase (EC 2.7.1.33), no gene assigned.
- CTP + L-Cysteine + 4-phosphopantothenate => PPi + CMP + (R)-4'-Phosphopantothenoyl-L-cysteine in the cytosol. phosphopantothenate-cysteine ligase (EC 6.3.2.5), no gene assigned.